1207470.4 (emmamglass/Bacterial_Pathogens_GENRE_Database): D-Alanine metabolism
Organism: Streptococcus pyogenes M1 476
3 reactions and 4 genes.
The model file names no subsystems; reactions are grouped by the subsystem or pathway that their identifiers have in BiGG, VMH, KEGG or MetaCyc, so a group may be only a fragment of its pathway.
Gene identifiers with a prefix, such as spy:SPy_1802, appear to be sequence matches in KEGG and can belong to other species.

reaction | equation | compartment | EC | gene rule | PMID
ALAR | L-Alanine <-> D-Alanine | cytosol | 5.1.1.1 | spy:SPy_1802 | -
ALAALAr | ATP + 2 D-Alanine -> Ala-Ala + ADP + Phosphate + H+ | cytosol | 6.3.2.4 | spy:SPy_1421 | -
D-Alanine:poly(ribitol phosphate) ligase (AMP-forming) | (Ribitol phosphate)n + ATP + D-Alanine <-> O-D-Alanyl-poly(ribitol phosphate) + PPi + AMP + H+ | cytosol | 6.1.1.13 | spy:SPy_1310 or spy:SPy_1312 | -

Genes: spy:SPy_1802, spy:SPy_1421, spy:SPy_1310, spy:SPy_1312